One subsystem of GCA_000828055.2 (dienerlab/2026_strain_course), a genome-scale metabolic model of an organism or community that the file does not name: 22 reactions and 23 genes.

1. Acetyl-CoA:formate C-acetyltransferase, EC 2.3.1.54
   Pyruvate + CoA -> Acetyl-CoA + Formate  (cytosol)
   Genes: CP010523_2_1909 or CP010523_2_3369 or CP010523_2_3442 or CP010523_2_3518 or CP010523_2_4501
   KEGG R00212; MetaNetX MNXR102514

2. acetaldehyde:NAD+ oxidoreductase (CoA-acetylating), EC 1.2.1.10
   NAD + CoA + Acetaldehyde <-> H+ + NADH + Acetyl-CoA  (cytosol)
   Genes: CP010523_2_1323 or CP010523_2_1997 or CP010523_2_2079
   KEGG R00228; MetaNetX MNXR95210

3. Ethanol:NAD+ oxidoreductase, EC 1.1.1.1
   NAD + Ethanol <-> H+ + NADH + Acetaldehyde  (cytosol)
   Genes: CP010523_2_1325 or CP010523_2_1997 or CP010523_2_2268 or CP010523_2_2275 or CP010523_2_2368 or CP010523_2_3166 or CP010523_2_4500 or CP010523_2_5005 or CP010523_2_615 or CP010523_2_944
   KEGG R00754; MetaNetX MNXR95725

4. Glycerol:NAD+ oxidoreductase, EC 1.1.1.1
   NAD + Glycerol <-> H+ + NADH + D-Glyceraldehyde  (cytosol)
   Genes: CP010523_2_1325 or CP010523_2_1365 or CP010523_2_1997 or CP010523_2_2268 or CP010523_2_2275 or CP010523_2_2368 or CP010523_2_2886 or CP010523_2_3083 or CP010523_2_3166 or CP010523_2_3529 or CP010523_2_4158 or CP010523_2_4500 or CP010523_2_5005 or CP010523_2_615 or CP010523_2_696 or CP010523_2_944
   KEGG R01036; MetaNetX MNXR95709

5. butanal:NAD+ oxidoreductase (CoA-acylating), EC 1.2.1.10
   NAD + CoA + Butanal <-> H+ + NADH + Butyryl-CoA  (cytosol)
   Genes: CP010523_2_1323 or CP010523_2_1997 or CP010523_2_2079
   KEGG R01172; MetaNetX MNXR96320

6. Retinol:NAD+ oxidoreductase, EC 1.1.1.1
   NAD + Retinol <-> H+ + NADH + Retinal  (cytosol)
   Genes: CP010523_2_1325 or CP010523_2_1997 or CP010523_2_2268 or CP010523_2_2275 or CP010523_2_2368 or CP010523_2_3166 or CP010523_2_4500 or CP010523_2_5005 or CP010523_2_615 or CP010523_2_944
   KEGG R02124; MetaNetX MNXR103439

7. (R)-Mevalonate:NAD+ oxidoreductase, EC 1.1.1.1
   NADH + Mevaldate -> NAD + Mevalonic acid  (cytosol)
   Genes: CP010523_2_1325 or CP010523_2_1997 or CP010523_2_2268 or CP010523_2_2275 or CP010523_2_2368 or CP010523_2_3166 or CP010523_2_4500 or CP010523_2_5005 or CP010523_2_615 or CP010523_2_944
   KEGG R02246; MetaNetX MNXR107403

8. Propane-1,3-diol:NAD+ 1-oxidoreductase, EC 1.1.1.1
   H+ + NADH + Propanal <-> NAD + Optal  (cytosol)
   Genes: CP010523_2_1325 or CP010523_2_1997 or CP010523_2_2268 or CP010523_2_2275 or CP010523_2_2368 or CP010523_2_3166 or CP010523_2_4500 or CP010523_2_5005 or CP010523_2_615 or CP010523_2_944
   KEGG R02377; MetaNetX MNXR95727

9. Phenylethylalcohol:NAD+ oxidoreductase, EC 1.1.1.1
   NAD + 2-phenylethanol <-> H+ + NADH + alpha-Tolualdehyde  (cytosol)
   Genes: CP010523_2_1325 or CP010523_2_1997 or CP010523_2_2268 or CP010523_2_2275 or CP010523_2_2368 or CP010523_2_3166 or CP010523_2_4500 or CP010523_2_5005 or CP010523_2_615 or CP010523_2_944
   KEGG R02611; MetaNetX MNXR95722

10. 4-Hydroxyphenylethanol:NAD+ oxidoreductase, EC 1.1.1.1
   NAD + Tyrosol <-> H+ + NADH + 4-Hydroxyphenylacetaldehyde  (cytosol)
   Genes: CP010523_2_1325 or CP010523_2_1997 or CP010523_2_2268 or CP010523_2_2275 or CP010523_2_2368 or CP010523_2_3166 or CP010523_2_4500 or CP010523_2_5005 or CP010523_2_615 or CP010523_2_944
   KEGG R04304; MetaNetX MNXR108795

11. rxn03282, EC 1.1.1.1
   NAD + 5beta-Cholestane-3alpha,7alpha,26-triol <-> H+ + NADH + 3alpha,7alpha-Dihydroxy-5beta-cholestan-26-al  (cytosol)
   Genes: CP010523_2_1325 or CP010523_2_1997 or CP010523_2_2268 or CP010523_2_2275 or CP010523_2_2368 or CP010523_2_3166 or CP010523_2_4500 or CP010523_2_5005 or CP010523_2_615 or CP010523_2_944
   KEGG R04805; MetaNetX MNXR109129

12. 3,4-Dihydroxyphenylethyleneglycol:NAD+ oxidoreductase, EC 1.1.1.1
   NAD + 3,4-Dihydroxyphenylethyleneglycol <-> H+ + NADH + 3,4-Dihydroxymandelaldehyde  (cytosol)
   Genes: CP010523_2_1325 or CP010523_2_1997 or CP010523_2_2268 or CP010523_2_2275 or CP010523_2_2368 or CP010523_2_3166 or CP010523_2_4500 or CP010523_2_5005 or CP010523_2_615 or CP010523_2_944
   KEGG R04880; MetaNetX MNXR94833

13. 3-Methylbutanol:NAD(P) oxidoreductase, EC 1.1.1.1
   NAD + Isoamyl alcohol <-> H+ + NADH + 3-Methylbutanal  (cytosol)
   Genes: CP010523_2_1325 or CP010523_2_1997 or CP010523_2_2268 or CP010523_2_2275 or CP010523_2_2368 or CP010523_2_3166 or CP010523_2_4500 or CP010523_2_5005 or CP010523_2_615 or CP010523_2_944
   MetaNetX MNXR95720

14. 1-hydroxymethylnaphthalene:NAD+ oxidoreductase, EC 1.1.1.1
   NAD + 1-Naphthalenemethanol <-> H+ + NADH + 1-Naphthaldehyde  (cytosol)
   Genes: CP010523_2_1325 or CP010523_2_1997 or CP010523_2_2268 or CP010523_2_2275 or CP010523_2_2368 or CP010523_2_3166 or CP010523_2_4500 or CP010523_2_5005 or CP010523_2_615 or CP010523_2_944
   KEGG R06917; MetaNetX MNXR110642

15. (2-naphthyl)methanol:NAD+ oxidoreductase, EC 1.1.1.1
   NAD + (2-Naphthyl)methanol <-> H+ + NADH + 2-Naphthaldehyde  (cytosol)
   Genes: CP010523_2_1325 or CP010523_2_1997 or CP010523_2_2268 or CP010523_2_2275 or CP010523_2_2368 or CP010523_2_3166 or CP010523_2_4500 or CP010523_2_5005 or CP010523_2_615 or CP010523_2_944
   KEGG R06927; MetaNetX MNXR110652

16. propanoyl-CoA:formate C-propanoyltransferase, EC 2.3.1.-, 2.3.1.54
   CoA + 2-Oxobutyrate -> Formate + Propionyl-CoA  (cytosol)
   Genes: CP010523_2_1909 or CP010523_2_3442
   KEGG R06987; MetaNetX MNXR102135

17. Trichloroethanol:NAD+ oxidoreductase, EC 1.1.1.1
   H+ + NADH + Chloral hydrate -> H2O + NAD + Trichloroethanol  (cytosol)
   Genes: CP010523_2_1325 or CP010523_2_1997 or CP010523_2_2268 or CP010523_2_2275 or CP010523_2_2368 or CP010523_2_3166 or CP010523_2_4500 or CP010523_2_5005 or CP010523_2_615 or CP010523_2_944
   KEGG R07105; MetaNetX MNXR110813

18. alcophosphamide:NAD+ oxidoreductase, EC 1.1.1.1
   H+ + NADH + Aldophosphamide <-> NAD + Alcophosphamide  (cytosol)
   Genes: CP010523_2_1325 or CP010523_2_1997 or CP010523_2_2268 or CP010523_2_2275 or CP010523_2_2368 or CP010523_2_3166 or CP010523_2_4500 or CP010523_2_5005 or CP010523_2_615 or CP010523_2_944
   KEGG R08281; MetaNetX MNXR111836

19. 2-phenyl-1,3-propanediol monocarbamate:NAD+ oxidoreductase, EC 1.1.1.1
   NAD + 2-Phenyl-1,3-propanediol monocarbamate <-> H+ + NADH + 3-Carbamoyl-2-phenylpropionaldehyde  (cytosol)
   Genes: CP010523_2_1325 or CP010523_2_1997 or CP010523_2_2268 or CP010523_2_2275 or CP010523_2_2368 or CP010523_2_3166 or CP010523_2_4500 or CP010523_2_5005 or CP010523_2_615 or CP010523_2_944
   KEGG R08306; MetaNetX MNXR111858

20. 4-hydroxy-5-phenyltetrahydro-1,3-oxazin-2-one:NAD+ oxidoreductase, EC 1.1.1.1
   NAD + 4-Hydroxy-5-phenyltetrahydro-1,3-oxazin-2-one <-> H+ + NADH + 5-Phenyl-1,3-oxazinane-2,4-dione  (cytosol)
   Genes: CP010523_2_1325 or CP010523_2_1997 or CP010523_2_2268 or CP010523_2_2275 or CP010523_2_2368 or CP010523_2_3166 or CP010523_2_4500 or CP010523_2_5005 or CP010523_2_615 or CP010523_2_944
   KEGG R08310; MetaNetX MNXR111862

21. trans-3-Chloro-2-propene-1-ol:NAD+ oxidoreductase, EC 1.1.1.1
   NAD + trans-3-Chloro-2-propene-1-ol <-> H+ + NADH + 3-Chloroallyl aldehyde  (cytosol)
   Genes: CP010523_2_1325 or CP010523_2_1997 or CP010523_2_2268 or CP010523_2_2275 or CP010523_2_2368 or CP010523_2_3166 or CP010523_2_4500 or CP010523_2_5005 or CP010523_2_615 or CP010523_2_944
   KEGG R05233; MetaNetX MNXR109409

22. cis-3-Chloro-2-propene-1-ol:NAD+ oxidoreductase, EC 1.1.1.1
   NAD + cis-3-Chloro-2-propene-1-ol <-> H+ + NADH + cis-3-Chloroallyl aldehyde  (cytosol)
   Genes: CP010523_2_1325 or CP010523_2_1997 or CP010523_2_2268 or CP010523_2_2275 or CP010523_2_2368 or CP010523_2_3166 or CP010523_2_4500 or CP010523_2_5005 or CP010523_2_615 or CP010523_2_944
   KEGG R05234; MetaNetX MNXR109410

Genes: CP010523_2_1909, CP010523_2_3369, CP010523_2_3442, CP010523_2_3518, CP010523_2_4501, CP010523_2_1323, CP010523_2_1997, CP010523_2_2079, CP010523_2_1325, CP010523_2_2268, CP010523_2_2275, CP010523_2_2368, CP010523_2_3166, CP010523_2_4500, CP010523_2_5005, CP010523_2_615, CP010523_2_944, CP010523_2_1365, CP010523_2_2886, CP010523_2_3083, CP010523_2_3529, CP010523_2_4158, CP010523_2_696

Subsystem: pyruvate fermentation to ethanol I